One subsystem of iRR1083 (opencobra/m_model_collection), a genome-scale metabolic model of Salmonella enterica subsp. enterica serovar Typhimurium str. LT2: 17 reactions and 15 genes.
The model file names no subsystems; reactions are grouped by the subsystem or pathway that their identifiers have in BiGG, VMH, KEGG or MetaCyc, so a group may be only a fragment of its pathway.

reaction | equation | compartment | EC | gene rule | PMID
ADP D glycero D manno heptose epimerase | ADP D glycero D manno heptose → ADP L glycero D manno heptose | cytosol | 5.1.3.20 | rfaD | -
2 dehydro 3 deoxy phosphooctonate aldolase | H2O + Phosphoenolpyruvate + D Arabinose 5 phosphate → Phosphate + 3 Deoxy D manno octulosonate 8 phosphate | cytosol | 2.5.1.55 | kdsA | -
3 deoxy manno octulosonate 8 phosphatase | H2O + 3 Deoxy D manno octulosonate 8 phosphate → 3 Deoxy D manno 2 octulosonate + Phosphate | cytosol | 3.1.3.45 | yrbI | -
sedoheptulose 7 phosphate isomerase | Sedoheptulose 7 phosphate ⇌ D Glycero D manno heptose 7 phosphate | cytosol | 5.3.1.28 | ghmA | -
D glycero D manno heptose 7 phosphate kinase | D Glycero D manno heptose 7 phosphate + ATP → H + D Glycero D manno heptose 1 7 bisphosphate + ADP | cytosol | - | rfaE | -
D glycero D manno heptose 1 7 bisphosphate phosphatase | H2O + D Glycero D manno heptose 1 7 bisphosphate → D Glycero D manno heptose 1 phosphate + Phosphate | cytosol | - | yaeD | -
D glycero D manno hepose 1 phosphate adenyltransferase | D Glycero D manno heptose 1 phosphate + H + ATP → Diphosphate + ADP D glycero D manno heptose | cytosol | 2.7.7.70 | rfaE | -
UDP N acetylglucosamine acyltransferase | UDP N acetyl D glucosamine + 3R 3 Hydroxytetradecanoyl acyl carrier protein ⇌ acyl carrier protein + UDP 3 O 3 hydroxytetradecanoyl N acetylglucosamine | cytosol | 2.3.1.129 | lpxA | -
UDP 3 0 acyl N acetylglucosamine deacetylase | H2O + UDP 3 O 3 hydroxytetradecanoyl N acetylglucosamine → Acetate + UDP 3 O 3 hydroxytetradecanoyl D glucosamine | cytosol | 3.5.1.108 | lpxC | -
UDP 3 O 3 hydroxymyristoyl glucosamine acyltransferase | 3R 3 Hydroxytetradecanoyl acyl carrier protein + UDP 3 O 3 hydroxytetradecanoyl D glucosamine → acyl carrier protein + H + UDP 2 3 bis 3 hydroxytetradecanoyl glucosamine | cytosol | 2.3.1.191 | lpxD | -
Lipid A disaccaride synthase | 2 3 Bis 3 hydroxytetradecanoyl beta D glucosaminyl 1 phosphate + UDP 2 3 bis 3 hydroxytetradecanoyl glucosamine → UDP + Lipid A Disaccharide + H | cytosol | 2.4.1.182 | lpxB | -
Tetraacyldisaccharide 4 kinase | Lipid A Disaccharide + ATP → H + ADP + 2 3 Bis 3 hydroxytetradecanoyl D glucosaminyl 1 6 beta D 2 3 bis 3 hydroxytetradecanoyl beta D glucosaminyl 1 phosphate | cytosol | 2.7.1.130 | lpxK | -
3 deoxy D manno octulosonic acid transferase | 2 3 Bis 3 hydroxytetradecanoyl D glucosaminyl 1 6 beta D 2 3 bis 3 hydroxytetradecanoyl beta D glucosaminyl 1 phosphate + CMP 3 deoxy D manno octulosonate → H + CMP + KDO lipid IV A | cytosol | 2.4.99.12 | kdtA | -
3 deoxy D manno octulosonic acid transferase | KDO lipid IV A + CMP 3 deoxy D manno octulosonate → KDO 2 lipid IV A + H + CMP | cytosol | 2.4.99.13 | kdtA | -
Endotoxin Synthesis lauroyl transferase | KDO 2 lipid IV A + Dodecanoyl ACP n C120ACP → acyl carrier protein + KDO 2 lipid IV A with laurate | cytosol | 2.3.1.241 | htrB | -
Endotoxin Synthesis myristoyl transferase | KDO 2 lipid IV A with laurate + Myristoyl ACP n C140ACP → acyl carrier protein + KDO 2 lipid A | cytosol | 2.3.1.243 | msbB | -
UDP sugar hydrolase | H2O + UDP 2 3 bis 3 hydroxytetradecanoyl glucosamine → UMP + 2 H + 2 3 Bis 3 hydroxytetradecanoyl beta D glucosaminyl 1 phosphate | cytosol | 3.6.1.54 | lpxH | -

Genes: rfaD, htrB, msbB, rfaE, yaeD, yrbI, kdsA, lpxB, kdtA, ghmA, lpxK, lpxD, lpxA, lpxC, lpxH

Subsystem: Lipopolysaccharide Biosynthesis / Recycling